One subsystem of AGORA2 Escherichia coli str K 12 substr MG1655star, a genome-scale metabolic model of Escherichia coli str K 12 substr MG1655star, version 2.01: 20 reactions and 11 genes.

- adenosyl-cobyric acid + 1-Aminopropan-2-ol + ATP => Adenosyl cobinamide + ADP + H+ + phosphate in the cytosol. adenosylcobinamide-phosphate synthase (EC 6.3.1.10), encoded by 879462.4.1106.peg.
- Adenosyl cobinamide + ATP => Adenosyl cobinamide phosphate + ADP + H+ in the cytosol. Adenosyl cobinamide kinase (EC 2.7.1.156), encoded by TAGB_RS10025.
- Adenosyl cobinamide phosphate + GTP + H+ => Adenosine-GDP-cobinamide + Diphosphate in the cytosol. Adenosyl cobinamide phosphate guanyltransferase (EC 2.7.1.156), encoded by 879462.4.2011_35.peg.
- Adenosine-GDP-cobinamide + N1-(alpha-D-ribosyl)-5,6-dimethylbenzimidazole => Adenosylcobalamin + GMP + H+ in the cytosol. Adenosylcobalamin 5-phosphate synthase (EC 3.1.3.73), encoded by 879462.4.2010_37.peg.
- ATP + Cob(I)alamin + H+ <=> Adenosylcobalamin + triphosphate(5-) in the cytosol. cob(I)alamin adenosyltransferase (EC 2.5.1.17), no gene assigned.
- ATP + Cobinamide + H+ <=> Adenosyl cobinamide + triphosphate(5-) in the cytosol. Cobinamide adenyltransferase (EC 2.5.1.17), encoded by TAGB_RS06375.
- Adenosyl cobinamide + GTP => Adenosyl cobinamide phosphate + GDP + H+ in the cytosol. Adenosyl cobinamide kinase (GTP) (EC 2.7.1.156), encoded by TAGB_RS10025.
- adenosyl-cobyric acid + D-1-Aminopropan-2-ol O-phosphate + ATP => Adenosyl cobinamide phosphate + ADP + H+ + phosphate in the cytosol. adenosylcobinamide-phosphate synthase (EC 6.3.1.10), encoded by 879462.4.1106.peg.
- S-Adenosyl-L-methionine + cobalt-precorrin 4 => S-Adenosyl-L-homocysteine + cobalt-precorrin 5 + H+ in the cytosol. precorrin-4 C11-methyltransferase (EC 2.1.1.133), no gene assigned.
- S-Adenosyl-L-methionine + Precorrin 1 <=> S-Adenosyl-L-homocysteine + dihydrosirohydrochlorin in the cytosol. S adenosyl L methionine precorrin 1 C methyltransferase, encoded by TAGB_RS16935.
- S-Adenosyl-L-methionine + Uroporphyrinogen III <=> S-Adenosyl-L-homocysteine + H+ + Precorrin 1 in the cytosol. S adenosyl L methionine uroporphyrinogen III C methyltransferase, encoded by TAGB_RS16935.
- dihydrosirohydrochlorin + NAD+ => H+ + NADH + sirohydrochlorin in the cytosol. sirohydrochlorin dehydrogenase (NAD) (EC 1.3.1.76, 2.1.1.107), encoded by 879462.4.3394_1.peg or 879462.4.3394_1.peg.
- Fe2+ + sirohydrochlorin => 3 H+ + Siroheme in the cytosol. sirohydrochlorin ferrochelatase (EC 2.1.1.107, 1.3.1.76, 4.99.1.4), encoded by TAGB_RS16935.
- S-Adenosyl-L-methionine + cobalt-precorrin 5 + H2O => Acetaldehyde + S-Adenosyl-L-homocysteine + cobalt-precorrin 6 + H+ in the cytosol. precorrin-5 C1-methyltransferase (EC 2.1.1.-), no gene assigned.
- 2 S-Adenosyl-L-methionine + Coproporphyrinogen III => 2 CO2 + 2 5-Deoxyadenosine + 2 L-methionine + Protoporphyrinogen IX in the cytosol. Oxygen Independent coproporphyrinogen-III oxidase (EC 1.3.99.22), encoded by TAGB_RS19495.
- 3 Fumarate + Protoporphyrinogen IX => Protoporphyrin + 3 Succinate in the cytosol. protoporphyrinogen oxidase (anaerobic) (EC 1.3.3.4), encoded by TAGB_RS19405.
- 2 Cob(II)yrinate a,c diamide + NADH => 2 Cob(I)yrinate a,c diamide + H+ + NAD+ in the cytosol. cob(II)yrinic acid a,c-diamide reductase (EC 1.16.8.1), no gene assigned.
- ATP + Cob(I)yrinate a,c diamide + H+ => Adenosyl cobyrinate diamide + triphosphate(5-) in the cytosol. cob(I)yrinic acid a,c-diamide adenosyltransferase (EC 2.5.1.17), encoded by 879462.4.1271_31.peg.
- ATP + L-threonine => ADP + H+ + L-Threonine O-3-phosphate in the cytosol. L threonine kinase (EC 2.7.1.177), no gene assigned.
- N1-(5-Phospho-alpha-D-ribosyl)-5,6-dimethylbenzimidazole + H2O => phosphate + N1-(alpha-D-ribosyl)-5,6-dimethylbenzimidazole in the cytosol. alpha-ribazole 5-phosphate phosphatase (EC 3.1.3.-), encoded by TAGB_RS03200.

Subsystem: Vitamin B12 metabolism